Organism: Mus musculus
Category: Metabolic
Propagated by homology from PW020644

Summary
A triglyceride (TG, triacylglycerol, TAG, or triacylglyceride) is an ester derived from glycerol and three fatty acids. Triglycerides are the main constituents of body fat in humans and other animals, as well as vegetable fat. They are also present in the blood to enable the bidirectional transference of adipose fat and blood glucose from the liver, and are a major component of human skin oils. (Wikipedia) De novo biosynthesis of triglycerides is also known as the phosphatidic acid pathway, and it is mainly associated with the liver and adipose tissue. All membrane-localized enzymes are coloured dark green in the image. First, dihydroxyacetone phosphate (or glycerone phosphate) from glycolysis is used by the cytosolic enzyme glycerol-3-phosphate dehydrogenase [NAD(+)] to synthesize sn-glycerol 3-phosphate. Second, the mitochondrial outer membrane enzyme glycerol-3-phosphate acyltransferase esterifies an acyl-group to the sn-1 position of sn-glycerol 3-phosphate to form 1-acyl-sn-glycerol 3-phosphate (lysophosphatidic acid or LPA). The next three steps are localized to the endoplasmic reticulum membrane. The enzyme 1-acyl-sn-glycerol-3-phosphate acyltransferase converts LPA into phosphatidic acid (1,2-diacyl-sn-glycerol 3-phosphate) by esterifying an acyl-group to the sn-2 position of the glycerol backbone. Next, magnesium-dependent phosphatidate phosphatase catalyzes the conversion of phosphatidic acid into diacylglycerol. Last, the enzyme diacylglycerol O-acyltransferase synthesizes triacylglycerol from diacylglycerol and a fatty acyl-CoA.

Proteins
Glycerol-3-phosphate dehydrogenase [NAD(+)], cytoplasmic (Gpd1, P13707)

Metabolites
Coenzyme A; DG(22:0/22:1(13Z)/0:0); Dihydroxyacetone phosphate; Docosanoyl-CoA; Erucoyl-CoA; Glycerol 3-phosphate; Hydrogen Ion; LysoPA(22:0/0:0); NAD; NADH; Oleoyl-CoA; PA(22:0/22:1(13Z)); Phosphate; TG(22:0/22:1(13Z)/18:1(9Z)); Water

Reactions among these elements
1. Dihydroxyacetone phosphate + NADH => Glycerol 3-phosphate + NAD; enzyme: Glycerol-3-phosphate dehydrogenase [NAD(+)], cytoplasmic (Gpd1)
2. Docosanoyl-CoA + Glycerol 3-phosphate => Coenzyme A + LysoPA(22:0/0:0); enzyme: Glycerol-3-phosphate acyltransferase (Gpam)
3. LysoPA(22:0/0:0) + Erucoyl-CoA => Coenzyme A + PA(22:0/22:1(13Z)); enzyme: 1-Acyl-sn-glycerol-3-phosphate acyltransferase (Agpat2)
4. PA(22:0/22:1(13Z)) + Water => DG(22:0/22:1(13Z)/0:0) + Phosphate; enzyme: Phosphatidate phosphatase (Lpin1)
5. DG(22:0/22:1(13Z)/0:0) + Oleoyl-CoA => TG(22:0/22:1(13Z)/18:1(9Z)) + Coenzyme A; enzyme: Diacylglycerol O-acyltransferase

Pathway: De Novo Triacylglycerol Biosynthesis TG(22:0/22:1(13Z)/18:1(9Z)) (PW135827)